De Novo Triacylglycerol Biosynthesis TG(i-21:0/i-14:0/a-21:0) (SMP0041304, PW042208)

Organism: Homo sapiens
Category: Metabolic

Description
A triglyceride (TG, triacylglycerol, TAG, or triacylglyceride) is an ester derived from glycerol and three fatty acids. Triglycerides are the main constituents of body fat in humans and other animals, as well as vegetable fat. They are also present in the blood to enable the bidirectional transference of adipose fat and blood glucose from the liver, and are a major component of human skin oils. (Wikipedia) De novo biosynthesis of triglycerides is also known as the phosphatidic acid pathway, and it is mainly associated with the liver and adipose tissue. All membrane-localized enzymes are coloured dark green in the image. First, dihydroxyacetone phosphate (or glycerone phosphate) from glycolysis is used by the cytosolic enzyme glycerol-3-phosphate dehydrogenase [NAD(+)] to synthesize sn-glycerol 3-phosphate. Second, the mitochondrial outer membrane enzyme glycerol-3-phosphate acyltransferase esterifies an acyl-group to the sn-1 position of sn-glycerol 3-phosphate to form 1-acyl-sn-glycerol 3-phosphate (lysophosphatidic acid or LPA). The next three steps are localized to the endoplasmic reticulum membrane. The enzyme 1-acyl-sn-glycerol-3-phosphate acyltransferase converts LPA into phosphatidic acid (1,2-diacyl-sn-glycerol 3-phosphate) by esterifying an acyl-group to the sn-2 position of the glycerol backbone. Next, magnesium-dependent phosphatidate phosphatase catalyzes the conversion of phosphatidic acid into diacylglycerol. Last, the enzyme diacylglycerol O-acyltransferase synthesizes triacylglycerol from diacylglycerol and a fatty acyl-CoA.

Reactions
1. NADH + Dihydroxyacetone phosphate + Hydrogen Ion => NAD + Glycerol 3-phosphate; catalysed by Glycerol-3-phosphate dehydrogenase [NAD(+)], cytoplasmic (GPD1)
2. Isoheneicosanoyl-CoA + Glycerol 3-phosphate => Coenzyme A + LPA(i-21:0/0:0); catalysed by Glycerol-3-phosphate acyltransferase 1, mitochondrial (GPAM)
3. LPA(i-21:0/0:0) + Isotetradecanoyl-CoA => Coenzyme A + PA(i-21:0/i-14:0); catalysed by 1-acyl-sn-glycerol-3-phosphate acyltransferase alpha (AGPAT1)
4. Water + PA(i-21:0/i-14:0) => DG(i-21:0/i-14:0/0:0) + Phosphate; catalysed by Phosphatidate phosphatase LPIN1 (LPIN1)
5. Anteisoheneicosanoyl-CoA + DG(i-21:0/i-14:0/0:0) => Coenzyme A + TG(i-21:0/i-14:0/a-21:0); catalysed by Diacylglycerol O-acyltransferase 1 (DGAT1)

Linked pathways
Glycolysis via Dihydroxyacetone phosphate

Proteins
Glycerol-3-phosphate acyltransferase 1, mitochondrial (GPAM, Q9HCL2); Glycerol-3-phosphate dehydrogenase [NAD(+)], cytoplasmic (GPD1, P21695); 1-acyl-sn-glycerol-3-phosphate acyltransferase alpha (AGPAT1, Q99943); Diacylglycerol O-acyltransferase 1 (DGAT1, O75907); Phosphatidate phosphatase LPIN1 (LPIN1, Q14693)

Metabolites
Anteisoheneicosanoyl-CoA; Coenzyme A; DG(i-21:0/i-14:0/0:0); Dihydroxyacetone phosphate; Glycerol 3-phosphate; Hydrogen Ion; Isoheneicosanoyl-CoA; Isotetradecanoyl-CoA; LPA(i-21:0/0:0); NAD; NADH; PA(i-21:0/i-14:0); Phosphate; TG(i-21:0/i-14:0/a-21:0); Water

References
PMID 18238778, PMID 21873652, PMID 16214399, PMID 8944226, PMID 24549054, PMID 7772607, PMID 14702039, PMID 17974005